One subsystem of AGORA2 Escherichia coli TW10722, a genome-scale metabolic model of Escherichia coli TW10722, version 2.01: 1145 reactions (part 3 of 5).

451. Glucuronate transport in via proton symport Etravarine Dihydroxylated Glucuronide, periplasmatic
   Etravarine Dihydroxylated Glucuronide [periplasm] + H+ [periplasm] => Etravarine Dihydroxylated Glucuronide [cytosol] + H+ [cytosol]

452. beta-glucuronidase reaction product export Etravarine Dihydroxylated (M4  M5  M6), periplasmatic
   Etravarine Dihydroxylated (M4, M5, M6) [cytosol] => Etravarine Dihydroxylated (M4, M5, M6) [periplasm]

453. Etravarine Dihydroxylated (M4, M5, M6) diffusion extracellular to periplasm
   Etravarine Dihydroxylated (M4, M5, M6) [extracellular space] <=> Etravarine Dihydroxylated (M4, M5, M6) [periplasm]

454. Dihydroxyvoriconazole Glucuronide diffusion extracellular to periplasm
   Dihydroxyvoriconazole Glucuronide [extracellular space] <=> Dihydroxyvoriconazole Glucuronide [periplasm]

455. Glucuronate transport in via proton symport Dihydroxyvoriconazole Glucuronide, periplasmatic
   Dihydroxyvoriconazole Glucuronide [periplasm] + H+ [periplasm] => Dihydroxyvoriconazole Glucuronide [cytosol] + H+ [cytosol]

456. beta-glucuronidase reaction product export Dihydroxyvoriconazole, periplasmatic
   Dihydroxyvoriconazole [cytosol] => Dihydroxyvoriconazole [periplasm]

457. Dihydroxyvoriconazole diffusion extracellular to periplasm
   Dihydroxyvoriconazole [extracellular space] <=> Dihydroxyvoriconazole [periplasm]

458. 2-deoxy-D-ribose diffusion extracellular to periplasm
   2-deoxy-D-ribose [extracellular space] <=> 2-deoxy-D-ribose [periplasm]

459. Deoxyribose transport via ABC system, periplasmatic
   ATP [cytosol] + 2-deoxy-D-ribose [periplasm] + H2O [cytosol] => ADP [cytosol] + 2-deoxy-D-ribose [cytosol] + H+ [cytosol] + phosphate [cytosol]

460. Deoxyuridine diffusion extracellular to periplasm
   Deoxyuridine [extracellular space] <=> Deoxyuridine [periplasm]

461. deoxyuridine transport in via proton symport, periplasmatic
   Deoxyuridine [periplasm] + H+ [periplasm] => Deoxyuridine [cytosol] + H+ [cytosol]

462. Dextrorphan O-Glucuronide diffusion extracellular to periplasm
   Dextrorphan O-Glucuronide [extracellular space] <=> Dextrorphan O-Glucuronide [periplasm]

463. Glucuronate transport in via proton symport Dextrorphan O-Glucuronide, periplasmatic
   Dextrorphan O-Glucuronide [periplasm] + H+ [periplasm] => Dextrorphan O-Glucuronide [cytosol] + H+ [cytosol]

464. beta-glucuronidase reaction product export Dextrorphan, periplasmatic
   Dextrorphan [cytosol] => Dextrorphan [periplasm]

465. Dextrorphan diffusion extracellular to periplasm
   Dextrorphan [extracellular space] <=> Dextrorphan [periplasm]

466. Efavirenz Glucuronide diffusion extracellular to periplasm
   Efavirenz Glucuronide [extracellular space] <=> Efavirenz Glucuronide [periplasm]

467. Glucuronate transport in via proton symport Efavirenz Glucuronide, periplasmatic
   Efavirenz Glucuronide [periplasm] + H+ [periplasm] => Efavirenz Glucuronide [cytosol] + H+ [cytosol]

468. beta-glucuronidase reaction product export Efavirenz, periplasmatic
   Efavirenz [cytosol] => Efavirenz [periplasm]

469. Efavirenz diffusion extracellular to periplasm
   Efavirenz [extracellular space] <=> Efavirenz [periplasm]

470. Eltrombopag Glucuronide (M2) diffusion extracellular to periplasm
   Eltrombopag Glucuronide (M2) [extracellular space] <=> Eltrombopag Glucuronide (M2) [periplasm]

471. Glucuronate transport in via proton symport Eltrombopag Glucuronide (M2), periplasmatic
   Eltrombopag Glucuronide (M2) [periplasm] + H+ [periplasm] => Eltrombopag Glucuronide (M2) [cytosol] + H+ [cytosol]

472. Eltrombopag M3 (Glucuronide Conjugate) diffusion extracellular to periplasm
   Eltrombopag M3 (Glucuronide Conjugate) [extracellular space] <=> Eltrombopag M3 (Glucuronide Conjugate) [periplasm]

473. Glucuronate transport in via proton symport Eltrombopag M3 (Glucuronide Conjugate), periplasmatic
   Eltrombopag M3 (Glucuronide Conjugate) [periplasm] + H+ [periplasm] => Eltrombopag M3 (Glucuronide Conjugate) [cytosol] + H+ [cytosol]

474. Eltrombopag M4 (Glucuronide Conjugate) diffusion extracellular to periplasm
   Eltrombopag M4 (Glucuronide Conjugate) [extracellular space] <=> Eltrombopag M4 (Glucuronide Conjugate) [periplasm]

475. Glucuronate transport in via proton symport Eltrombopag M4 (Glucuronide Conjugate), periplasmatic
   Eltrombopag M4 (Glucuronide Conjugate) [periplasm] + H+ [periplasm] => Eltrombopag M4 (Glucuronide Conjugate) [cytosol] + H+ [cytosol]

476. beta-glucuronidase reaction product export Eltrombopag, periplasmatic
   Eltrombopag [cytosol] => Eltrombopag [periplasm]

477. Eltrombopag diffusion extracellular to periplasm
   Eltrombopag [extracellular space] <=> Eltrombopag [periplasm]

478. 17beta-estradiol 3-glucosiduronic acid diffusion extracellular to periplasm
   17beta-estradiol 3-glucosiduronic acid [extracellular space] <=> 17beta-estradiol 3-glucosiduronic acid [periplasm]

479. Glucuronate transport in via proton symport estradiol-17-glucuronide, periplasmatic
   17beta-estradiol 3-glucosiduronic acid [periplasm] + H+ [periplasm] => 17beta-estradiol 3-glucosiduronic acid [cytosol] + H+ [cytosol]

480. beta-glucuronidase reaction product export estradiol, periplasmatic
   Estradiol c [cytosol] => Estradiol c [periplasm]

481. estradiol diffusion extracellular to periplasm
   Estradiol c [extracellular space] <=> Estradiol c [periplasm]

482. 16-Glucuronide-estriol diffusion extracellular to periplasm
   16-Glucuronide-estriol [extracellular space] <=> 16-Glucuronide-estriol [periplasm]

483. Glucuronate transport in via proton symport estriol-16-glucuronide, periplasmatic
   16-Glucuronide-estriol [periplasm] + H+ [periplasm] => 16-Glucuronide-estriol [cytosol] + H+ [cytosol]

484. beta-glucuronidase reaction product export estriol, periplasmatic
   Estriol c [cytosol] => Estriol c [periplasm]

485. estriol diffusion extracellular to periplasm
   Estriol c [extracellular space] <=> Estriol c [periplasm]

486. estrone 3-glucosiduronic acid diffusion extracellular to periplasm
   estrone 3-glucosiduronic acid [extracellular space] <=> estrone 3-glucosiduronic acid [periplasm]

487. Glucuronate transport in via proton symport Estrone-3-glucuronide, periplasmatic
   estrone 3-glucosiduronic acid [periplasm] + H+ [periplasm] => estrone 3-glucosiduronic acid [cytosol] + H+ [cytosol]

488. estrone diffusion extracellular to periplasm
   Estrone cytosol [extracellular space] <=> Estrone cytosol [periplasm]

489. beta-glucuronidase reaction product export estrone, periplasmatic
   Estrone cytosol [cytosol] => Estrone cytosol [periplasm]

490. etha[c] diffusion extracellular to periplasm
   Ethanolamine [extracellular space] <=> Ethanolamine [periplasm]

491. Ethanolamine transport in via proton symport, periplasmatic
   Ethanolamine [periplasm] + H+ [periplasm] => Ethanolamine [cytosol] + H+ [cytosol]

492. ethanesulfonate diffusion extracellular to periplasm
   ethanesulfonate [extracellular space] <=> ethanesulfonate [periplasm]

493. ethanesulfonate transport via ABC system, periplasmatic
   ATP [cytosol] + ethanesulfonate [periplasm] + H2O [cytosol] => ADP [cytosol] + ethanesulfonate [cytosol] + H+ [cytosol] + phosphate [cytosol]

494. ethanol diffusion extracellular to periplasm
   Ethanol [extracellular space] <=> Ethanol [periplasm]

495. ethanol reversible transport via proton symport, periplasmatic
   Ethanol [periplasm] + H+ [periplasm] <=> Ethanol [cytosol] + H+ [cytosol]

496. Ezetimibe Glucuronide diffusion extracellular to periplasm
   Ezetimibe Glucuronide [extracellular space] <=> Ezetimibe Glucuronide [periplasm]

497. Glucuronate transport in via proton symport Ezetimibe Glucuronide, periplasmatic
   Ezetimibe Glucuronide [periplasm] + H+ [periplasm] => Ezetimibe Glucuronide [cytosol] + H+ [cytosol]

498. beta-glucuronidase reaction product export Ezetimibe, periplasmatic
   Ezetimibe [cytosol] => Ezetimibe [periplasm]

499. Ezetimibe diffusion extracellular to periplasm
   Ezetimibe [extracellular space] <=> Ezetimibe [periplasm]

500. formaldehyde diffusion extracellular to periplasm
   formaldehyde [extracellular space] <=> formaldehyde [periplasm]

501. Free Diffusion, periplasmatic
   formaldehyde [periplasm] <=> formaldehyde [cytosol]

502. 5-Fluorocytosine diffusion extracellular to periplasm
   5-Fluorocytosine [extracellular space] <=> 5-Fluorocytosine [periplasm]

503. 5-fluorocytosine transport via Faciliated Diffusion, periplasmatic
   5-Fluorocytosine [periplasm] <=> 5-Fluorocytosine [cytosol]

504. Fe2+ diffusion extracellular to periplasm
   Fe2+ [extracellular space] <=> Fe2+ [periplasm]

505. iron (II) transport via ABC system, periplasmatic
   ATP [cytosol] + Fe2+ [periplasm] + H2O [cytosol] => ADP [cytosol] + Fe2+ [cytosol] + H+ [cytosol] + phosphate [cytosol]

506. Fe3+ diffusion extracellular to periplasm
   Fe3+ [extracellular space] <=> Fe3+ [periplasm]

507. iron (III) transport via ABC system, periplasmatic, EC 3.6.3.30
   ATP [cytosol] + Fe3+ [periplasm] + H2O [cytosol] => ADP [cytosol] + Fe3+ [cytosol] + H+ [cytosol] + phosphate [cytosol]

508. iron III transport, periplasmatic
   Fe3+ [periplasm] => Fe3+ [cytosol]

509. Ferrichrome diffusion extracellular to periplasm
   Ferrichrome [extracellular space] <=> Ferrichrome [periplasm]

510. Ferrichrome transport via ABC module, periplasmatic, EC 3.6.3.34
   ATP [cytosol] + Ferrichrome [periplasm] + H2O [cytosol] => ADP [cytosol] + Ferrichrome [cytosol] + H+ [cytosol] + phosphate [cytosol]

511. Folate secretion, periplasmatic
   Folate [cytosol] => Folate [periplasm]

512. Folate diffusion extracellular to periplasm
   Folate [extracellular space] <=> Folate [periplasm]

513. Formate diffusion extracellular to periplasm
   Formate [extracellular space] <=> Formate [periplasm]

514. formate transport in via proton symport, periplasmatic
   Formate [periplasm] + H+ [periplasm] <=> Formate [cytosol] + H+ [cytosol]

515. D-Fructuronate diffusion extracellular to periplasm
   D-Fructuronate [extracellular space] <=> D-Fructuronate [periplasm]

516. D-fructuronate transport via proton symport, reversible, periplasmatic
   D-Fructuronate [periplasm] + H+ [periplasm] <=> D-Fructuronate [cytosol] + H+ [cytosol]

517. D-Fructose diffusion extracellular to periplasm
   D-Fructose [extracellular space] <=> D-Fructose [periplasm]

518. D-fructose transport via PEP:Pyr PTS, periplasmatic
   D-Fructose [periplasm] + Phosphoenolpyruvate [cytosol] => D-Fructose 1-phosphate [cytosol] + Pyruvate [cytosol]

519. L-Fucose 1-phosphate diffusion extracellular to periplasm
   L-Fucose 1-phosphate [extracellular space] <=> L-Fucose 1-phosphate [periplasm]

520. Fucose 1-phosphate transport via phosphate antiport, periplasmatic
   L-Fucose 1-phosphate [periplasm] + 2 phosphate [cytosol] <=> L-Fucose 1-phosphate [cytosol] + 2 phosphate [periplasm]

521. Fumarate diffusion extracellular to periplasm
   Fumarate [extracellular space] <=> Fumarate [periplasm]

522. Fumarate transport via proton symport (2 H), periplasmatic
   Fumarate [periplasm] + 2 H+ [periplasm] => Fumarate [cytosol] + 2 H+ [cytosol]

523. Fumarate transport via diffusion, periplasmatic
   Fumarate [cytosol] <=> Fumarate [periplasm]

524. fumarate irreversible transport via symport, periplasmatic
   Fumarate [periplasm] + H+ [periplasm] => Fumarate [cytosol] + H+ [cytosol]

525. fluvstatin-glucuronide diffusion extracellular to periplasm
   fluvstatin-glucuronide [extracellular space] <=> fluvstatin-glucuronide [periplasm]

526. Glucuronate transport in via proton symport fluvstatin-glucuronide, periplasmatic
   fluvstatin-glucuronide [periplasm] + H+ [periplasm] => fluvstatin-glucuronide [cytosol] + H+ [cytosol]

527. des-isopropyl-dihydro-fluvastatin-tetranor-glucuronide diffusion extracellular to periplasm
   des-isopropyl-dihydro-fluvastatin-tetranor-glucuronide [extracellular space] <=> des-isopropyl-dihydro-fluvastatin-tetranor-glucuronide [periplasm]

528. Glucuronate transport in via proton symport des-isopropyl-dihydro-fluvastatin-tetranor-glucuronide, periplasmatic
   des-isopropyl-dihydro-fluvastatin-tetranor-glucuronide [periplasm] + H+ [periplasm] => des-isopropyl-dihydro-fluvastatin-tetranor-glucuronide [cytosol] + H+ [cytosol]

529. beta-glucuronidase reaction product export des-isopropyl-dihydro-fluvastatin-tetranor, periplasmatic
   des-isopropyl-dihydro-fluvastatin-tetranor [cytosol] => des-isopropyl-dihydro-fluvastatin-tetranor [periplasm]

530. des-isopropyl-dihydro-fluvastatin-tetranor diffusion extracellular to periplasm
   des-isopropyl-dihydro-fluvastatin-tetranor [extracellular space] <=> des-isopropyl-dihydro-fluvastatin-tetranor [periplasm]

531. beta-glucuronidase reaction product export fluvastatin, periplasmatic
   fluvastatin [cytosol] => fluvastatin [periplasm]

532. fluvastatin diffusion extracellular to periplasm
   fluvastatin [extracellular space] <=> fluvastatin [periplasm]

533. D-Glucose 6-phosphate diffusion extracellular to periplasm
   D-Glucose 6-phosphate [extracellular space] <=> D-Glucose 6-phosphate [periplasm]

534. Glucose-6-phosphate transport via phosphate antiport, periplasmatic
   D-Glucose 6-phosphate [periplasm] + 2 phosphate [cytosol] => D-Glucose 6-phosphate [cytosol] + 2 phosphate [periplasm]

535. D-Galactonate diffusion extracellular to periplasm
   D-Galactonate [extracellular space] <=> D-Galactonate [periplasm]

536. D-galactonate transport via proton symport, reversible, periplasmatic
   D-Galactonate [periplasm] + H+ [periplasm] <=> D-Galactonate [cytosol] + H+ [cytosol]

537. D-Galactarate diffusion extracellular to periplasm
   D-Galactarate [extracellular space] <=> D-Galactarate [periplasm]

538. galactarate transport in via proton symport, periplasmatic
   D-Galactarate [periplasm] + H+ [periplasm] <=> D-Galactarate [cytosol] + H+ [cytosol]

539. galactitol diffusion extracellular to periplasm
   galactitol [extracellular space] <=> galactitol [periplasm]

540. Galactitol transport via PEP:Pyr PTS, periplasmatic
   galactitol [periplasm] + Phosphoenolpyruvate [cytosol] => Galactitol 1-phosphate [cytosol] + Pyruvate [cytosol]

541. galacturonate transport in via proton symport, periplasmatic
   D-Galacturonate [cytosol] + H+ [cytosol] <=> D-Galacturonate [periplasm] + H+ [periplasm]

542. D-Galacturonate diffusion extracellular to periplasm
   D-Galacturonate [extracellular space] <=> D-Galacturonate [periplasm]

543. D-Galactose diffusion extracellular to periplasm
   D-Galactose [extracellular space] <=> D-Galactose [periplasm]

544. D-galactose transport via ABC system, periplasmatic, EC 3.6.3.17
   ATP [cytosol] + D-Galactose [periplasm] + H2O [cytosol] => ADP [cytosol] + D-Galactose [cytosol] + H+ [cytosol] + phosphate [cytosol]

545. Galactose Transport (Uniport), periplasmatic
   D-Galactose [periplasm] <=> D-Galactose [cytosol]

546. D-Galactose Transport via Proton Symport, periplasmatic
   D-Galactose [periplasm] + 2 H+ [periplasm] => D-Galactose [cytosol] + 2 H+ [cytosol]

547. D-Glucosamine diffusion extracellular to periplasm
   D-Glucosamine [extracellular space] <=> D-Glucosamine [periplasm]

548. D-glucosamine transport via PEP:Pyr PTS, periplasmatic
   D-Glucosamine [periplasm] + Phosphoenolpyruvate [cytosol] => D-Glucosamine 6-phosphate [cytosol] + Pyruvate [cytosol]

549. gamma-butyrobetaine transport, periplasmatic
   gamma-butyrobetaine [cytosol] => gamma-butyrobetaine [periplasm]

550. glucuronide-conjugate of 3-methoxy-acetaminophen diffusion extracellular to periplasm
   glucuronide-conjugate of 3-methoxy-acetaminophen [extracellular space] <=> glucuronide-conjugate of 3-methoxy-acetaminophen [periplasm]

551. Glucuronate transport in via proton symport glucuronide-conjugate of 3-methoxy-acetaminophen, periplasmatic
   glucuronide-conjugate of 3-methoxy-acetaminophen [periplasm] + H+ [periplasm] => glucuronide-conjugate of 3-methoxy-acetaminophen [cytosol] + H+ [cytosol]

552. D-gluconate diffusion extracellular to periplasm
   D-gluconate [extracellular space] <=> D-gluconate [periplasm]

553. D-gluconate transport via proton symport, reversible, periplasmatic
   D-gluconate [periplasm] + H+ [periplasm] <=> D-gluconate [cytosol] + H+ [cytosol]

554. D-glucarate(2-) diffusion extracellular to periplasm
   D-glucarate(2-) [extracellular space] <=> D-glucarate(2-) [periplasm]

555. glucarate transport in via proton symport, periplasmatic
   D-glucarate(2-) [periplasm] + H+ [periplasm] <=> D-glucarate(2-) [cytosol] + H+ [cytosol]

556. D-glucuronate diffusion extracellular to periplasm
   D-glucuronate [extracellular space] <=> D-glucuronate [periplasm]

557. glucuronate transport in via proton symport, periplasmatic
   D-glucuronate [periplasm] + H+ [periplasm] <=> D-glucuronate [cytosol] + H+ [cytosol]

558. D-glucose diffusion extracellular to periplasm
   D-glucose [extracellular space] <=> D-glucose [periplasm]

559. D-glucose transport via ABC system, periplasmatic, EC 3.6.3.17
   ATP [cytosol] + D-glucose [periplasm] + H2O [cytosol] => ADP [cytosol] + D-glucose [cytosol] + H+ [cytosol] + phosphate [cytosol]

560. D-glucose transport via PEP:Pyr PTS, periplasmatic
   D-glucose [periplasm] + Phosphoenolpyruvate [cytosol] => D-Glucose 6-phosphate [cytosol] + Pyruvate [cytosol]

561. L-glutamine diffusion extracellular to periplasm
   L-glutamine [extracellular space] <=> L-glutamine [periplasm]

562. L-glutamine transport via ABC system, periplasmatic, EC 3.6.3.21
   ATP [cytosol] + L-glutamine [periplasm] + H2O [cytosol] => ADP [cytosol] + L-glutamine [cytosol] + H+ [cytosol] + phosphate [cytosol]

563. L-glutamine reversible transport via proton symport, periplasmatic
   L-glutamine [periplasm] + H+ [periplasm] <=> L-glutamine [cytosol] + H+ [cytosol]

564. Galantamine Glucuronide diffusion extracellular to periplasm
   Galantamine Glucuronide [extracellular space] <=> Galantamine Glucuronide [periplasm]

565. Glucuronate transport in via proton symport Galantamine Glucuronide, periplasmatic
   Galantamine Glucuronide [periplasm] + H+ [periplasm] => Galantamine Glucuronide [cytosol] + H+ [cytosol]

566. beta-glucuronidase reaction product export Galantamine, periplasmatic
   Galantamine [cytosol] => Galantamine [periplasm]

567. Galantamine diffusion extracellular to periplasm
   Galantamine [extracellular space] <=> Galantamine [periplasm]

568. L-glutamate diffusion extracellular to periplasm
   L-glutamate [extracellular space] <=> L-glutamate [periplasm]

569. L-glutamate transport via ABC system, periplasmatic, EC 3.6.3.21
   ATP [cytosol] + L-glutamate [periplasm] + H2O [cytosol] => ADP [cytosol] + L-glutamate [cytosol] + H+ [cytosol] + phosphate [cytosol]

570. L-glutamate transport in via proton symport, periplasmatic
   L-glutamate [periplasm] + H+ [periplasm] => L-glutamate [cytosol] + H+ [cytosol]

571. Major Facilitator (Mfs) Tcdb:2.A.18.6.3, periplasmatic
   L-glutamate [periplasm] + Sodium [periplasm] => L-glutamate [cytosol] + Sodium [cytosol]

572. Glycyl-L-asparagine diffusion extracellular to periplasm
   Glycyl-L-asparagine [extracellular space] <=> Glycyl-L-asparagine [periplasm]

573. Glycyl-L-asparagine transport via ABC system, periplasmatic
   ATP [cytosol] + Glycyl-L-asparagine [periplasm] + H2O [cytosol] => ADP [cytosol] + Glycyl-L-asparagine [cytosol] + H+ [cytosol] + phosphate [cytosol]

574. Glycyl-L-aspartate diffusion extracellular to periplasm
   Glycyl-L-aspartate [extracellular space] <=> Glycyl-L-aspartate [periplasm]

575. Glycyl-L-aspartate transport via ABC system, periplasmatic
   ATP [cytosol] + Glycyl-L-aspartate [periplasm] + H2O [cytosol] => ADP [cytosol] + Glycyl-L-aspartate [cytosol] + H+ [cytosol] + phosphate [cytosol]

576. glycine betaine diffusion extracellular to periplasm
   glycine betaine [extracellular space] <=> glycine betaine [periplasm]

577. Glycine betaine transport via ABC system, periplasmatic
   ATP [cytosol] + glycine betaine [periplasm] + H2O [cytosol] => ADP [cytosol] + glycine betaine [cytosol] + H+ [cytosol] + phosphate [cytosol]

578. Glycine betaine transport via proton symport, reversible, periplasmatic
   glycine betaine [periplasm] + H+ [periplasm] <=> glycine betaine [cytosol] + H+ [cytosol]

579. Glycerol 3-phosphate diffusion extracellular to periplasm
   Glycerol 3-phosphate [extracellular space] <=> Glycerol 3-phosphate [periplasm]

580. sn-Glycerol 3-phosphate transport via ABC system, periplasmatic, EC 3.6.3.20
   ATP [cytosol] + Glycerol 3-phosphate [periplasm] + H2O [cytosol] => ADP [cytosol] + Glycerol 3-phosphate [cytosol] + H+ [cytosol] + phosphate [cytosol]

581. glycerol-3-phosphate transport in via proton symport irreversible, periplasmatic
   Glycerol 3-phosphate [periplasm] + H+ [periplasm] => Glycerol 3-phosphate [cytosol] + H+ [cytosol]

582. glycolate diffusion extracellular to periplasm
   glycolate [extracellular space] <=> glycolate [periplasm]

583. glycolate transport via proton symport, reversible, periplasmatic
   glycolate [periplasm] + H+ [periplasm] <=> glycolate [cytosol] + H+ [cytosol]

584. Gly-Cys diffusion extracellular to periplasm
   Gly-Cys [extracellular space] <=> Gly-Cys [periplasm]

585. Gly-Cys ABC transporter, periplasmatic
   ATP [cytosol] + Gly-Cys [periplasm] + H2O [cytosol] => ADP [cytosol] + Gly-Cys [cytosol] + H+ [cytosol] + phosphate [cytosol]

586. Glycerol diffusion extracellular to periplasm
   Glycerol [extracellular space] <=> Glycerol [periplasm]

587. Glycerol Transport via Channel, periplasmatic
   Glycerol [cytosol] <=> Glycerol [periplasm]

588. Glycyl-L-glutamine diffusion extracellular to periplasm
   Glycyl-L-glutamine [extracellular space] <=> Glycyl-L-glutamine [periplasm]

589. Glycyl-L-glutamine transport via ABC system, periplasmatic
   ATP [cytosol] + Glycyl-L-glutamine [periplasm] + H2O [cytosol] => ADP [cytosol] + Glycyl-L-glutamine [cytosol] + H+ [cytosol] + phosphate [cytosol]

590. Glycyl-L-glutamate diffusion extracellular to periplasm
   Glycyl-L-glutamate [extracellular space] <=> Glycyl-L-glutamate [periplasm]

591. Glycyl-L-glutamate transport via ABC system, periplasmatic
   ATP [cytosol] + Glycyl-L-glutamate [periplasm] + H2O [cytosol] => ADP [cytosol] + Glycyl-L-glutamate [cytosol] + H+ [cytosol] + phosphate [cytosol]

592. Glycylleucine diffusion extracellular to periplasm
   Glycylleucine [extracellular space] <=> Glycylleucine [periplasm]

593. Transport of Glycylleucine by the Apical Pept1 Amino Acid Transporters, periplasmatic
   Glycylleucine [periplasm] + H+ [periplasm] => Glycylleucine [cytosol] + H+ [cytosol]

594. Glycyl-L-methionine diffusion extracellular to periplasm
   Glycyl-L-methionine [extracellular space] <=> Glycyl-L-methionine [periplasm]

595. Glycyl-L-methionine transport via ABC system, periplasmatic
   ATP [cytosol] + Glycyl-L-methionine [periplasm] + H2O [cytosol] => ADP [cytosol] + Glycyl-L-methionine [cytosol] + H+ [cytosol] + phosphate [cytosol]

596. Glycylphenylalanine diffusion extracellular to periplasm
   Glycylphenylalanine [extracellular space] <=> Glycylphenylalanine [periplasm]

597. Glycyl-L-phenylalanine transport via ABC system, periplasmatic
   ATP [cytosol] + Glycylphenylalanine [periplasm] + H2O [cytosol] => ADP [cytosol] + Glycylphenylalanine [cytosol] + H+ [cytosol] + phosphate [cytosol]

598. Glycylproline diffusion extracellular to periplasm
   Glycylproline [extracellular space] <=> Glycylproline [periplasm]

599. Glycyl-L-proline transport via ABC system, periplasmatic
   ATP [cytosol] + Glycylproline [periplasm] + H2O [cytosol] => ADP [cytosol] + Glycylproline [cytosol] + H+ [cytosol] + phosphate [cytosol]

600. Glycyl-L-tyrosine diffusion extracellular to periplasm
   Glycyl-L-tyrosine [extracellular space] <=> Glycyl-L-tyrosine [periplasm]

601. Glycyl-L-tyrosine transport via ABC system, periplasmatic
   ATP [cytosol] + Glycyl-L-tyrosine [periplasm] + H2O [cytosol] => ADP [cytosol] + Glycyl-L-tyrosine [cytosol] + H+ [cytosol] + phosphate [cytosol]

602. Glycine diffusion extracellular to periplasm
   Glycine [extracellular space] <=> Glycine [periplasm]

603. Glycine Reversible Transport via Proton Symport, periplasmatic
   Glycine [periplasm] + H+ [periplasm] <=> Glycine [cytosol] + H+ [cytosol]

604. Gemfibrozil 1-O-Beta-Glucuronide diffusion extracellular to periplasm
   Gemfibrozil 1-O-Beta-Glucuronide [extracellular space] <=> Gemfibrozil 1-O-Beta-Glucuronide [periplasm]

605. Glucuronate transport in via proton symport Gemfibrozil 1-O-Beta-Glucuronide, periplasmatic
   Gemfibrozil 1-O-Beta-Glucuronide [periplasm] + H+ [periplasm] => Gemfibrozil 1-O-Beta-Glucuronide [cytosol] + H+ [cytosol]

606. M3 Glucuronide diffusion extracellular to periplasm
   M3 Glucuronide [extracellular space] <=> M3 Glucuronide [periplasm]

607. Glucuronate transport in via proton symport M3 Glucuronide, periplasmatic
   M3 Glucuronide [periplasm] + H+ [periplasm] => M3 Glucuronide [cytosol] + H+ [cytosol]

608. beta-glucuronidase reaction product export Gemfibrozil M3 (Benzoic Acid Metabolite), periplasmatic
   Gemfibrozil M3 (Benzoic Acid Metabolite) [cytosol] => Gemfibrozil M3 (Benzoic Acid Metabolite) [periplasm]

609. Gemfibrozil M3 (Benzoic Acid Metabolite) diffusion extracellular to periplasm
   Gemfibrozil M3 (Benzoic Acid Metabolite) [extracellular space] <=> Gemfibrozil M3 (Benzoic Acid Metabolite) [periplasm]

610. M2 Glucuronide diffusion extracellular to periplasm
   M2 Glucuronide [extracellular space] <=> M2 Glucuronide [periplasm]

611. Glucuronate transport in via proton symport M2 Glucuronide, periplasmatic
   M2 Glucuronide [periplasm] + H+ [periplasm] => M2 Glucuronide [cytosol] + H+ [cytosol]

612. beta-glucuronidase reaction product export Gemfibrozil M2 (Benzyl Alcohol Metabolite), periplasmatic
   Gemfibrozil M2 (Benzyl Alcohol Metabolite) [cytosol] => Gemfibrozil M2 (Benzyl Alcohol Metabolite) [periplasm]

613. Gemfibrozil M2 (Benzyl Alcohol Metabolite) diffusion extracellular to periplasm
   Gemfibrozil M2 (Benzyl Alcohol Metabolite) [extracellular space] <=> Gemfibrozil M2 (Benzyl Alcohol Metabolite) [periplasm]

614. M1 Glucuronide diffusion extracellular to periplasm
   M1 Glucuronide [extracellular space] <=> M1 Glucuronide [periplasm]

615. Glucuronate transport in via proton symport M1 Glucuronide, periplasmatic
   M1 Glucuronide [periplasm] + H+ [periplasm] => M1 Glucuronide [cytosol] + H+ [cytosol]

616. beta-glucuronidase reaction product export Gemfibrozil M1 (4-Ring Hydroxylated Metabolite), periplasmatic
   Gemfibrozil M1 (4-Ring Hydroxylated Metabolite) [cytosol] => Gemfibrozil M1 (4-Ring Hydroxylated Metabolite) [periplasm]

617. Gemfibrozil M1 (4-Ring Hydroxylated Metabolite) diffusion extracellular to periplasm
   Gemfibrozil M1 (4-Ring Hydroxylated Metabolite) [extracellular space] <=> Gemfibrozil M1 (4-Ring Hydroxylated Metabolite) [periplasm]

618. beta-glucuronidase reaction product export Gemfibrozil, periplasmatic
   Gemfibrozil [cytosol] => Gemfibrozil [periplasm]

619. Gemfibrozil diffusion extracellular to periplasm
   Gemfibrozil [extracellular space] <=> Gemfibrozil [periplasm]

620. Guanosine diffusion extracellular to periplasm
   Guanosine [extracellular space] <=> Guanosine [periplasm]

621. Guanosine Transport in via Proton Symport Reversible, periplasmatic
   Guanosine [periplasm] + H+ [periplasm] <=> Guanosine [cytosol] + H+ [cytosol]

622. glucuronide-thiomethyl-acetaminophen conjugate diffusion extracellular to periplasm
   glucuronide-thiomethyl-acetaminophen conjugate [extracellular space] <=> glucuronide-thiomethyl-acetaminophen conjugate [periplasm]

623. Glucuronate transport in via proton symport glucuronide-thiomethyl-acetaminophen conjugate, periplasmatic
   glucuronide-thiomethyl-acetaminophen conjugate [periplasm] + H+ [periplasm] => glucuronide-thiomethyl-acetaminophen conjugate [cytosol] + H+ [cytosol]

624. Water diffusion extracellular to periplasm
   H2O [extracellular space] <=> H2O [periplasm]

625. H2O Transport via Diffusion, periplasmatic
   H2O [periplasm] <=> H2O [cytosol]

626. hydrogen transport, periplasmatic
   Hydrogen [cytosol] <=> Hydrogen [periplasm]

627. Hydrogen diffusion extracellular to periplasm
   Hydrogen [extracellular space] <=> Hydrogen [periplasm]

628. Hexadecanoate (n-C16:0) diffusion extracellular to periplasm
   Hexadecanoate (n-C16:0) [extracellular space] <=> Hexadecanoate (n-C16:0) [periplasm]

629. Hexadecanoate transport via proton symport, periplasmatic
   H+ [periplasm] + Hexadecanoate (n-C16:0) [periplasm] => H+ [cytosol] + Hexadecanoate (n-C16:0) [cytosol]

630. hexanesulfonate diffusion extracellular to periplasm
   hexanesulfonate [extracellular space] <=> hexanesulfonate [periplasm]

631. hexanesulfonate transport via ABC system, periplasmatic
   ATP [cytosol] + H2O [cytosol] + hexanesulfonate [periplasm] => ADP [cytosol] + H+ [cytosol] + hexanesulfonate [cytosol] + phosphate [cytosol]

632. Mercury (Hg+2) ABC transporter, periplasmatic
   ATP [cytosol] + H2O [cytosol] + Hg2+ [cytosol] => ADP [cytosol] + H+ [cytosol] + Hg2+ [periplasm] + phosphate [cytosol]

633. Hg2+ diffusion extracellular to periplasm
   Hg2+ [extracellular space] <=> Hg2+ [periplasm]

634. L-histidine diffusion extracellular to periplasm
   L-histidine [extracellular space] <=> L-histidine [periplasm]

635. Transport of L-Histidine by Y+ Transporter, periplasmatic
   L-histidine [cytosol] <=> L-histidine [periplasm]

636. L-histidine transport via ABC system, periplasmatic, EC 3.6.3.21
   ATP [cytosol] + H2O [cytosol] + L-histidine [periplasm] => ADP [cytosol] + H+ [cytosol] + L-histidine [cytosol] + phosphate [cytosol]

637. L histidine transport in via proton symport, periplasmatic
   H+ [periplasm] + L-histidine [periplasm] => H+ [cytosol] + L-histidine [cytosol]

638. Hesperetin 3,7-Diglucuronide diffusion extracellular to periplasm
   Hesperetin 3,7-Diglucuronide [extracellular space] <=> Hesperetin 3,7-Diglucuronide [periplasm]

639. Glucuronate transport in via proton symport Hesperetin 3 7-Diglucuronide, periplasmatic
   H+ [periplasm] + Hesperetin 3,7-Diglucuronide [periplasm] => H+ [cytosol] + Hesperetin 3,7-Diglucuronide [cytosol]

640. Hesperetin 3-O-Glucuronide 7-Sulfate diffusion extracellular to periplasm
   Hesperetin 3-O-Glucuronide 7-Sulfate [extracellular space] <=> Hesperetin 3-O-Glucuronide 7-Sulfate [periplasm]

641. Glucuronate transport in via proton symport Hesperetin 3-O-Glucuronide 7-Sulfate, periplasmatic
   H+ [periplasm] + Hesperetin 3-O-Glucuronide 7-Sulfate [periplasm] => H+ [cytosol] + Hesperetin 3-O-Glucuronide 7-Sulfate [cytosol]

642. Hesperetin 3-O-Glucuronide (Aglycone Of Hesperidin) diffusion extracellular to periplasm
   Hesperetin 3-O-Glucuronide (Aglycone Of Hesperidin) [extracellular space] <=> Hesperetin 3-O-Glucuronide (Aglycone Of Hesperidin) [periplasm]

643. Glucuronate transport in via proton symport Hesperetin 3-O-Glucuronide (Aglycone Of Hesperidin), periplasmatic
   H+ [periplasm] + Hesperetin 3-O-Glucuronide (Aglycone Of Hesperidin) [periplasm] => H+ [cytosol] + Hesperetin 3-O-Glucuronide (Aglycone Of Hesperidin) [cytosol]

644. beta-glucuronidase reaction product export Hesperetin 3-O-Glucuronide (Aglycone Of Hesperidin), periplasmatic
   Hesperetin 3-O-Glucuronide (Aglycone Of Hesperidin) [cytosol] => Hesperetin 3-O-Glucuronide (Aglycone Of Hesperidin) [periplasm]

645. beta-glucuronidase reaction product export Hesperetin 3-O-Sulfate, periplasmatic
   Hesperetin 3-O-Sulfate [cytosol] => Hesperetin 3-O-Sulfate [periplasm]

646. Hesperetin 3-O-Sulfate diffusion extracellular to periplasm
   Hesperetin 3-O-Sulfate [extracellular space] <=> Hesperetin 3-O-Sulfate [periplasm]

647. Hesperetin 7-O-Glucuronide 3-Sulfate diffusion extracellular to periplasm
   Hesperetin 7-O-Glucuronide 3-Sulfate [extracellular space] <=> Hesperetin 7-O-Glucuronide 3-Sulfate [periplasm]

648. Glucuronate transport in via proton symport Hesperetin 7-O-Glucuronide 3-Sulfate, periplasmatic
   H+ [periplasm] + Hesperetin 7-O-Glucuronide 3-Sulfate [periplasm] => H+ [cytosol] + Hesperetin 7-O-Glucuronide 3-Sulfate [cytosol]

649. Hesperetin 7-O-Glucuronide (Aglycone Of Hesperidin) diffusion extracellular to periplasm
   Hesperetin 7-O-Glucuronide (Aglycone Of Hesperidin) [extracellular space] <=> Hesperetin 7-O-Glucuronide (Aglycone Of Hesperidin) [periplasm]

650. Glucuronate transport in via proton symport Hesperetin 7-O-Glucuronide (Aglycone Of Hesperidin), periplasmatic
   H+ [periplasm] + Hesperetin 7-O-Glucuronide (Aglycone Of Hesperidin) [periplasm] => H+ [cytosol] + Hesperetin 7-O-Glucuronide (Aglycone Of Hesperidin) [cytosol]

651. beta-glucuronidase reaction product export Hesperetin 7-O-Glucuronide (Aglycone Of Hesperidin), periplasmatic
   Hesperetin 7-O-Glucuronide (Aglycone Of Hesperidin) [cytosol] => Hesperetin 7-O-Glucuronide (Aglycone Of Hesperidin) [periplasm]

652. beta-glucuronidase reaction product export Hesperetin 7-O-Sulfate, periplasmatic
   Hesperetin 7-O-Sulfate [cytosol] => Hesperetin 7-O-Sulfate [periplasm]

653. Hesperetin 7-O-Sulfate diffusion extracellular to periplasm
   Hesperetin 7-O-Sulfate [extracellular space] <=> Hesperetin 7-O-Sulfate [periplasm]

654. beta-glucuronidase reaction product export Hesperetin, periplasmatic
   Hesperetin [cytosol] => Hesperetin [periplasm]

655. Hesperetin diffusion extracellular to periplasm
   Hesperetin [extracellular space] <=> Hesperetin [periplasm]

656. Hypoxanthine diffusion extracellular to periplasm
   Hypoxanthine [extracellular space] <=> Hypoxanthine [periplasm]

657. Hypoxanthine transport irreversible, periplasmatic
   Hypoxanthine [periplasm] => Hypoxanthine [cytosol]

658. proton diffusion extracellular to periplasm
   H+ [extracellular space] <=> H+ [periplasm]

659. ibuprofen acyl glucuronide diffusion extracellular to periplasm
   ibuprofen acyl glucuronide [extracellular space] <=> ibuprofen acyl glucuronide [periplasm]

660. Glucuronate transport in via proton symport ibuprofen acyl glucuronide, periplasmatic
   H+ [periplasm] + ibuprofen acyl glucuronide [periplasm] => H+ [cytosol] + ibuprofen acyl glucuronide [cytosol]

661. beta-glucuronidase reaction product export ibuprofen-S, periplasmatic
   ibuprofen-S [cytosol] => ibuprofen-S [periplasm]

662. ibuprofen-S diffusion extracellular to periplasm
   ibuprofen-S [extracellular space] <=> ibuprofen-S [periplasm]

663. L-Idonate diffusion extracellular to periplasm
   L-Idonate [extracellular space] <=> L-Idonate [periplasm]

664. L-idonate transport via proton symport, reversible, periplasmatic, EC 3.6.3
   H+ [periplasm] + L-Idonate [periplasm] <=> H+ [cytosol] + L-Idonate [cytosol]

665. L-isoleucine diffusion extracellular to periplasm
   L-isoleucine [extracellular space] <=> L-isoleucine [periplasm]

666. L-isoleucine transport via ABC system, periplasmatic
   ATP [cytosol] + H2O [cytosol] + L-isoleucine [periplasm] => ADP [cytosol] + H+ [cytosol] + L-isoleucine [cytosol] + phosphate [cytosol]

667. L-isoleucine reversible transport via proton symport, periplasmatic
   H+ [periplasm] + L-isoleucine [periplasm] <=> H+ [cytosol] + L-isoleucine [cytosol]

668. Indomethacin Glucuronide diffusion extracellular to periplasm
   Indomethacin Glucuronide [extracellular space] <=> Indomethacin Glucuronide [periplasm]

669. Glucuronate transport in via proton symport Indomethacin Glucuronide, periplasmatic
   H+ [periplasm] + Indomethacin Glucuronide [periplasm] => H+ [cytosol] + Indomethacin Glucuronide [cytosol]

670. beta-glucuronidase reaction product export Indomethacin, periplasmatic
   Indomethacin [cytosol] => Indomethacin [periplasm]

671. Indomethacin diffusion extracellular to periplasm
   Indomethacin [extracellular space] <=> Indomethacin [periplasm]

672. indole-3-acetate diffusion extracellular to periplasm
   indole-3-acetate [extracellular space] <=> indole-3-acetate [periplasm]

673. Indole-3-acetate transport in via proton symport reversible, periplasmatic
   H+ [periplasm] + indole-3-acetate [periplasm] <=> H+ [cytosol] + indole-3-acetate [cytosol]

674. Indole diffusion extracellular to periplasm
   Indole [extracellular space] <=> Indole [periplasm]

675. Indole transport via proton symport, reversible, periplasmatic
   H+ [periplasm] + Indole [periplasm] <=> H+ [cytosol] + Indole [cytosol]

676. Inosine diffusion extracellular to periplasm
   Inosine [extracellular space] <=> Inosine [periplasm]

677. Inosine Transport in via Proton Symport, Reversible, periplasmatic
   H+ [periplasm] + Inosine [periplasm] <=> H+ [cytosol] + Inosine [cytosol]

678. Indanyl Glucuronide M1 diffusion extracellular to periplasm
   Indanyl Glucuronide M1 [extracellular space] <=> Indanyl Glucuronide M1 [periplasm]

679. Glucuronate transport in via proton symport Indanyl Glucuronide M1, periplasmatic
   H+ [periplasm] + Indanyl Glucuronide M1 [periplasm] => H+ [cytosol] + Indanyl Glucuronide M1 [cytosol]

680. beta-glucuronidase reaction product export Indinavir, periplasmatic
   Indinavir [cytosol] => Indinavir [periplasm]

681. Indinavir diffusion extracellular to periplasm
   Indinavir [extracellular space] <=> Indinavir [periplasm]

682. Isethionic acid diffusion extracellular to periplasm
   Isethionic acid [extracellular space] <=> Isethionic acid [periplasm]

683. isethionate transport via ABC system, periplasmatic
   ATP [cytosol] + H2O [cytosol] + Isethionic acid [periplasm] => ADP [cytosol] + H+ [cytosol] + Isethionic acid [cytosol] + phosphate [cytosol]

684. Isoniazid diffusion extracellular to periplasm
   Isoniazid [extracellular space] <=> Isoniazid [periplasm]

Subsystem: Transport, periplasmatic